A KEGG organism pathway
Organism: Leptotrichia wadei (Prokaryotes > Bacteria > Fusobacteriota > Leptotrichia)
Genes are placed on KEGG's reference pathway by orthology. The organism may not use every step.
Only part of this genome's gene assignments is listed here.

## Reaction sequence 1
1) Pyruvate => (S)-2-Acetolactate. (S)-2-Acetolactate + CO2 <=> 2 Pyruvate (R00226, EC 2.2.1.6). Catalysed by acetolactate synthase I/II/III large subunit: JCM16777_0490; acetolactate synthase I/III small subunit: JCM16777_0491.
2) (S)-2-Acetolactate <=> 3-Hydroxy-3-methyl-2-oxobutanoic acid (R05071, EC 1.1.1.86). Catalysed by ketol-acid reductoisomerase: ilvC (JCM16777_1697).
3) 3-Hydroxy-3-methyl-2-oxobutanoic acid => (R)-2,3-Dihydroxy-3-methylbutanoate. (R)-2,3-Dihydroxy-3-methylbutanoate + NADP+ <=> 3-Hydroxy-3-methyl-2-oxobutanoic acid + NADPH + H+ (R04440, EC 1.1.1.86). Catalysed by ketol-acid reductoisomerase: ilvC.
* Alternative to steps 2-3: (S)-2-Acetolactate => (R)-2,3-Dihydroxy-3-methylbutanoate. (R)-2,3-Dihydroxy-3-methylbutanoate + NADP+ <=> (S)-2-Acetolactate + NADPH + H+ (R04439, EC 1.1.1.86). Catalysed by ketol-acid reductoisomerase: ilvC.
4) (R)-2,3-Dihydroxy-3-methylbutanoate => 3-Methyl-2-oxobutanoic acid. (R)-2,3-Dihydroxy-3-methylbutanoate <=> 3-Methyl-2-oxobutanoic acid + H2O (R04441, EC 4.2.1.9). Catalysed by dihydroxy-acid dehydratase: JCM16777_0487.
5) 3-Methyl-2-oxobutanoic acid <=> L-Valine. L-Valine + 2-Oxoglutarate <=> 3-Methyl-2-oxobutanoic acid + L-Glutamate (R01214, EC 2.6.1.42). Catalysed by branched-chain amino acid aminotransferase: JCM16777_0377.
6) New starting compound: 2-Oxobutanoate => (S)-2-Aceto-2-hydroxybutanoate. Pyruvate + 2-Oxobutanoate <=> (S)-2-Aceto-2-hydroxybutanoate + CO2 (R08648, EC 2.2.1.6). Catalysed by acetolactate synthase I/II/III large subunit: JCM16777_0490; acetolactate synthase I/III small subunit: JCM16777_0491.
7) (S)-2-Aceto-2-hydroxybutanoate <=> (R)-3-Hydroxy-3-methyl-2-oxopentanoate (R05069, EC 1.1.1.86). Catalysed by ketol-acid reductoisomerase: ilvC.
8) (R)-3-Hydroxy-3-methyl-2-oxopentanoate => (R)-2,3-Dihydroxy-3-methylpentanoate. (R)-2,3-Dihydroxy-3-methylpentanoate + NADP+ <=> (R)-3-Hydroxy-3-methyl-2-oxopentanoate + NADPH + H+ (R05068, EC 1.1.1.86). Catalysed by ketol-acid reductoisomerase: ilvC.
9) (R)-2,3-Dihydroxy-3-methylpentanoate => (S)-3-Methyl-2-oxopentanoic acid. (R)-2,3-Dihydroxy-3-methylpentanoate <=> (S)-3-Methyl-2-oxopentanoic acid + H2O (R05070, EC 4.2.1.9). Catalysed by dihydroxy-acid dehydratase: JCM16777_0487.
10) (S)-3-Methyl-2-oxopentanoic acid <=> L-Isoleucine. L-Isoleucine + 2-Oxoglutarate <=> (S)-3-Methyl-2-oxopentanoic acid + L-Glutamate (R02199, EC 2.6.1.42). Catalysed by branched-chain amino acid aminotransferase: JCM16777_0377.

## Reaction sequence 2
1) L-Glutamate => N-Acetyl-L-glutamate. Acetyl-CoA + L-Glutamate <=> CoA + N-Acetyl-L-glutamate (R00259, EC 2.3.1.1). Catalysed by glutamate N-acetyltransferase / amino-acid N-acetyltransferase: JCM16777_0623.
2) N-Acetyl-L-glutamate => N-Acetyl-L-glutamate 5-phosphate. ATP + N-Acetyl-L-glutamate <=> ADP + N-Acetyl-L-glutamate 5-phosphate (R02649, EC 2.7.2.8). Catalysed by acetylglutamate kinase: JCM16777_0624.
3) N-Acetyl-L-glutamate 5-phosphate => N-Acetyl-L-glutamate 5-semialdehyde. N-Acetyl-L-glutamate 5-semialdehyde + Orthophosphate + NADP+ <=> N-Acetyl-L-glutamate 5-phosphate + NADPH + H+ (R03443, EC 1.2.1.38). Catalysed by N-acetyl-gamma-glutamyl-phosphate reductase: JCM16777_0622.
4) N-Acetyl-L-glutamate 5-semialdehyde => N-Acetylornithine. N-Acetylornithine + 2-Oxoglutarate <=> N-Acetyl-L-glutamate 5-semialdehyde + L-Glutamate (R02283, EC 2.6.1.11). Catalysed by acetylornithine/N-succinyldiaminopimelate aminotransferase: JCM16777_0625.
5) N-Acetylornithine => L-Ornithine. N-Acetylornithine + L-Glutamate <=> L-Ornithine + N-Acetyl-L-glutamate (R02282, EC 2.3.1.35). Catalysed by glutamate N-acetyltransferase / amino-acid N-acetyltransferase: JCM16777_0623.

## Reaction sequence 3
1) Oxaloacetate + Acetyl-CoA => Citrate. Citrate + CoA <=> Acetyl-CoA + H2O + Oxaloacetate (R00351, EC 2.3.3.5). Catalysed by 2-methylcitrate synthase: gltA (JCM16777_1232).
2) Citrate => Isocitrate. Citrate <=> cis-Aconitate + H2O (R01325, EC 4.2.1.3). Catalysed by aconitate hydratase A / 2-methylisocitrate dehydratase: leuC_2 (JCM16777_1234). Then: Isocitrate <=> cis-Aconitate + H2O (R01900, EC 4.2.1.3). Catalysed by aconitate hydratase A / 2-methylisocitrate dehydratase: leuC_2. Alternatively: Citrate <=> Isocitrate (R01324, EC 4.2.1.3). Catalysed by aconitate hydratase A / 2-methylisocitrate dehydratase: leuC_2.
3) Isocitrate => 2-Oxoglutarate. Isocitrate + NAD+ <=> 2-Oxoglutarate + CO2 + NADH + H+ (R00709, EC 1.1.1.41). Catalysed by isocitrate dehydrogenase (NAD+): icd (JCM16777_1233).

## Reaction sequence 4
1) 3-Methyl-2-oxobutanoic acid + Acetyl-CoA => alpha-Isopropylmalate. alpha-Isopropylmalate + CoA <=> Acetyl-CoA + 3-Methyl-2-oxobutanoic acid + H2O (R01213, EC 2.3.3.13). Catalysed by 2-isopropylmalate synthase: JCM16777_0497.
2) alpha-Isopropylmalate => (2R,3S)-3-Isopropylmalate. alpha-Isopropylmalate <=> 2-Isopropylmaleate + H2O (R03968, EC 4.2.1.33). Catalysed by 3-isopropylmalate/(R)-2-methylmalate dehydratase large subunit: leuC (JCM16777_0508); 3-isopropylmalate/(R)-2-methylmalate dehydratase small subunit: JCM16777_0510. Then: (2R,3S)-3-Isopropylmalate <=> 2-Isopropylmaleate + H2O (R04001, EC 4.2.1.33). Catalysed by 3-isopropylmalate/(R)-2-methylmalate dehydratase large subunit: leuC; 3-isopropylmalate/(R)-2-methylmalate dehydratase small subunit: JCM16777_0510.
3) (2R,3S)-3-Isopropylmalate => 4-Methyl-2-oxopentanoate. (2R,3S)-3-Isopropylmalate + NAD+ <=> (2S)-2-Isopropyl-3-oxosuccinate + NADH + H+ (R04426, EC 1.1.1.85). Catalysed by 3-isopropylmalate dehydrogenase: JCM16777_0517. Then: 4-Methyl-2-oxopentanoate + CO2 <=> (2S)-2-Isopropyl-3-oxosuccinate (R01652). Non-enzymatic.

## Reaction sequence 5
1) Pyruvate + Thiamin diphosphate => 2-(alpha-Hydroxyethyl)thiamine diphosphate. Pyruvate + Thiamin diphosphate <=> 2-(alpha-Hydroxyethyl)thiamine diphosphate + CO2 (R00014, EC 1.2.4.1, 2.2.1.6). Catalysed by pyruvate dehydrogenase E1 component subunit alpha: JCM16777_0427; pyruvate dehydrogenase E1 component subunit beta: JCM16777_0428; acetolactate synthase I/II/III large subunit: JCM16777_0490; acetolactate synthase I/III small subunit: JCM16777_0491.
2) 2-(alpha-Hydroxyethyl)thiamine diphosphate + Enzyme N6-(lipoyl)lysine <=> [Dihydrolipoyllysine-residue acetyltransferase] S-acetyldihydrolipoyllysine + Thiamin diphosphate (R03270, EC 1.2.4.1). Catalysed by pyruvate dehydrogenase E1 component subunit alpha: JCM16777_0427; pyruvate dehydrogenase E1 component subunit beta: JCM16777_0428.
3) [Dihydrolipoyllysine-residue acetyltransferase] S-acetyldihydrolipoyllysine => Acetyl-CoA + Enzyme N6-(dihydrolipoyl)lysine. Acetyl-CoA + Enzyme N6-(dihydrolipoyl)lysine <=> CoA + [Dihydrolipoyllysine-residue acetyltransferase] S-acetyldihydrolipoyllysine (R02569, EC 2.3.1.12). Catalysed by pyruvate dehydrogenase E2 component (dihydrolipoyllysine-residue acetyltransferase): JCM16777_0429.
* Alternative to steps 1-3: Pyruvate => Acetyl-CoA. Pyruvate + CoA + NAD+ <=> Acetyl-CoA + CO2 + NADH + H+ (R00209, EC 1.2.1.104). Catalysed by pyruvate dehydrogenase E1 component subunit alpha: JCM16777_0427; pyruvate dehydrogenase E1 component subunit beta: JCM16777_0428; dihydrolipoyl dehydrogenase: lpdA (JCM16777_0430); pyruvate dehydrogenase E2 component (dihydrolipoyllysine-residue acetyltransferase): JCM16777_0429. Alternatively: 2 Reduced ferredoxin + Acetyl-CoA + CO2 + 2 H+ <=> 2 Oxidized ferredoxin + Pyruvate + CoA (R01196, EC 1.2.7.1). Catalysed by pyruvate-ferredoxin/flavodoxin oxidoreductase: JCM16777_1743. Alternatively: Pyruvate + CoA + Oxidized flavodoxin <=> Acetyl-CoA + CO2 + Reduced flavodoxin (R10866, EC 1.2.8.1). Catalysed by pyruvate-ferredoxin/flavodoxin oxidoreductase: JCM16777_1743.
4) Enzyme N6-(dihydrolipoyl)lysine => Enzyme N6-(lipoyl)lysine. Enzyme N6-(dihydrolipoyl)lysine + NAD+ <=> Enzyme N6-(lipoyl)lysine + NADH + H+ (R07618, EC 1.8.1.4). Catalysed by dihydrolipoyl dehydrogenase: lpdA.

## Reaction sequence 6 (genes listed for only part of it)
1) Pyruvate => (R)-2-Methylmalate. Reaction R07399.
2) (R)-2-Methylmalate => 2-Methylmaleate. (R)-2-Methylmalate <=> 2-Methylmaleate + H2O (R03896, EC 4.2.1.35). Catalysed by 3-isopropylmalate/(R)-2-methylmalate dehydratase large subunit: leuC; 3-isopropylmalate/(R)-2-methylmalate dehydratase small subunit: JCM16777_0510.
3) 2-Methylmaleate => D-erythro-3-Methylmalate. 2-Methylmaleate + H2O <=> D-erythro-3-Methylmalate (R03898, EC 4.2.1.35). Catalysed by 3-isopropylmalate/(R)-2-methylmalate dehydratase large subunit: leuC; 3-isopropylmalate/(R)-2-methylmalate dehydratase small subunit: JCM16777_0510.
4) D-erythro-3-Methylmalate => 2-Oxobutanoate. 2-Oxobutanoate + CO2 + NADH + H+ <=> D-erythro-3-Methylmalate + NAD+ (R00994, EC 1.1.1.85). Catalysed by 3-isopropylmalate dehydrogenase: JCM16777_0517.

## Further reactions
* L-Aspartate => 4-Phospho-L-aspartate. ATP + L-Aspartate <=> ADP + 4-Phospho-L-aspartate (R00480, EC 2.7.2.4). Catalysed by aspartate kinase: JCM16777_0987, lysC_2 (JCM16777_1307).
* 4-Phospho-L-aspartate => L-Aspartate 4-semialdehyde. L-Aspartate 4-semialdehyde + Orthophosphate + NADP+ <=> 4-Phospho-L-aspartate + NADPH + H+ (R02291, EC 1.2.1.11). Catalysed by aspartate-semialdehyde dehydrogenase: JCM16777_0678.
* Links 2-Oxoglutarate + L-Phenylalanine and L-Glutamate + Phenylpyruvate. L-Phenylalanine + 2-Oxoglutarate <=> Phenylpyruvate + L-Glutamate (R00694, EC 2.6.1.1). Catalysed by aspartate aminotransferase: aspC (JCM16777_1036).
* Links 2-Oxoglutarate + L-Tyrosine and L-Glutamate + 3-(4-Hydroxyphenyl)pyruvate. L-Tyrosine + 2-Oxoglutarate <=> 3-(4-Hydroxyphenyl)pyruvate + L-Glutamate (R00734, EC 2.6.1.1). Catalysed by aspartate aminotransferase: aspC.
* 2-Oxoglutarate => Succinyl-CoA. 2-Oxoglutarate + CoA + NAD+ <=> Succinyl-CoA + CO2 + NADH + H+ (R08549, EC 1.2.1.105). Catalysed by dihydrolipoyl dehydrogenase: lpdA.
* 2-Oxoadipate => Glutaryl-CoA. 2-Oxoadipate + CoA + NAD+ <=> Glutaryl-CoA + CO2 + NADH + H+ (R01933, EC 1.2.1.-). Catalysed by dihydrolipoyl dehydrogenase: lpdA.
* 3-Methyl-2-oxobutanoic acid => 2-Methylpropanoyl-CoA. 3-Methyl-2-oxobutanoic acid + CoA + NAD+ <=> 2-Methylpropanoyl-CoA + CO2 + NADH + H+ (R01210, EC 1.2.1.25). Catalysed by dihydrolipoyl dehydrogenase: lpdA.
* 2-Oxobutanoate <=> (S)-2-Aminobutanoate. (S)-2-Aminobutanoate + 2-Oxoglutarate <=> 2-Oxobutanoate + L-Glutamate (R10991, EC 2.6.1.42). Catalysed by branched-chain amino acid aminotransferase: JCM16777_0377.
* (S)-3-Methyl-2-oxopentanoic acid => (S)-2-Methylbutanoyl-CoA. (S)-3-Methyl-2-oxopentanoic acid + CoA + NAD+ <=> (S)-2-Methylbutanoyl-CoA + CO2 + NADH + H+ (R03171, EC 1.2.1.25). Catalysed by dihydrolipoyl dehydrogenase: lpdA.
* Oxaloacetate <=> L-Aspartate. L-Aspartate + 2-Oxoglutarate <=> Oxaloacetate + L-Glutamate (R00355, EC 2.6.1.1). Catalysed by aspartate aminotransferase: aspC.
* alpha-Isopropylmalate => (2R,3S)-3-Isopropylmalate. (2R,3S)-3-Isopropylmalate <=> alpha-Isopropylmalate (R10170, EC 4.2.1.33). Catalysed by 3-isopropylmalate/(R)-2-methylmalate dehydratase large subunit: leuC; 3-isopropylmalate/(R)-2-methylmalate dehydratase small subunit: JCM16777_0510.
* (2R,3S)-3-Isopropylmalate => 4-Methyl-2-oxopentanoate. (2R,3S)-3-Isopropylmalate + NAD+ <=> 4-Methyl-2-oxopentanoate + CO2 + NADH + H+ (R10052, EC 1.1.1.85). Catalysed by 3-isopropylmalate dehydrogenase: JCM16777_0517.
* 4-Methyl-2-oxopentanoate <=> L-Leucine. L-Leucine + 2-Oxoglutarate <=> 4-Methyl-2-oxopentanoate + L-Glutamate (R01090, EC 2.6.1.42). Catalysed by branched-chain amino acid aminotransferase: JCM16777_0377.
* 4-Methyl-2-oxopentanoate => 3-Methylbutanoyl-CoA. 4-Methyl-2-oxopentanoate + CoA + NAD+ <=> 3-Methylbutanoyl-CoA + CO2 + NADH + H+ (R01651, EC 1.2.1.25). Catalysed by dihydrolipoyl dehydrogenase: lpdA.
* 2-(2'-Methylthio)ethylmalic acid <=> 3-(2'-Methylthio)ethylmalic acid (R08620, EC 4.2.1.170). Catalysed by 3-isopropylmalate/(R)-2-methylmalate dehydratase large subunit: leuC.
* Links 2-Oxo-5-methylthiopentanoic acid and Homomethionine. 2-Oxo-5-methylthiopentanoic acid + L-Amino acid <=> Homomethionine + 2-Oxo acid (R08622, EC 2.6.1.-). Catalysed by branched-chain amino acid aminotransferase: JCM16777_0377.
* 2-(3'-Methylthio)propylmalic acid <=> 3-(3'-Methylthio)propylmalic acid (R08624, EC 4.2.1.170). Catalysed by 3-isopropylmalate/(R)-2-methylmalate dehydratase large subunit: leuC.
* Links 2-Oxo-6-methylthiohexanoic acid and Dihomomethionine. 2-Oxo-6-methylthiohexanoic acid + L-Amino acid <=> Dihomomethionine + 2-Oxo acid (R08626, EC 2.6.1.-). Catalysed by branched-chain amino acid aminotransferase: JCM16777_0377.
* 2-(4'-Methylthio)butylmalic acid <=> 3-(4'-Methylthio)butylmalic acid (R08628, EC 4.2.1.170). Catalysed by 3-isopropylmalate/(R)-2-methylmalate dehydratase large subunit: leuC.
* 2-(5'-Methylthio)pentylmalic acid <=> 3-(5'-Methylthio)pentylmalic acid (R08634, EC 4.2.1.170). Catalysed by 3-isopropylmalate/(R)-2-methylmalate dehydratase large subunit: leuC.
* 2-(6'-Methylthio)hexylmalic acid <=> 3-(6'-Methylthio)hexylmalic acid (R08641, EC 4.2.1.170). Catalysed by 3-isopropylmalate/(R)-2-methylmalate dehydratase large subunit: leuC.
* 2-(7'-Methylthio)heptylmalic acid <=> 3-(7'-Methylthio)heptylmalic acid (R08645, EC 4.2.1.170). Catalysed by 3-isopropylmalate/(R)-2-methylmalate dehydratase large subunit: leuC.

This pathway is 2-Oxocarboxylic acid metabolism - Leptotrichia wadei.
KEGG pathway lwd01210
Class: Pathway map

2-Oxocarboxylic acids, also called 2-oxo acids and alpha-keto acids, are the most elementary set of metabolites that includes pyruvate (2-oxopropanoate), 2-oxobutanoate, oxaloacetate (2-oxosuccinate) and 2-oxoglutarate. This diagram illustrates the architecture of chain extension and modification reaction modules for 2-oxocarboxylic acids. The chain extension module RM001 is a tricarboxylic pathway where acetyl-CoA derived carbon is used to extend the chain length by one. The chain modification modules RM002 (including RM032) and RM033, together with a reductive amination step (RC00006 or RC00036), generate basic and branched-chain amino acids, respectively. The modification module RM030 is used in the biosynthesis of glucosinolates, a class of plant secondary metabolites, for conversion to oxime followed by addition of thio-glucose moiety. Furthermore, the chain extension from 2-oxoadipate to 2-oxosuberate is followed by coenzyme B biosynthesis in methonogenic archaea.

## Modules complete in this genome
* Valine/isoleucine biosynthesis, pyruvate => valine / 2-oxobutanoate => isoleucine (M00019)
* Ornithine biosynthesis, glutamate => ornithine (M00028)
* Citrate cycle, first carbon oxidation, oxaloacetate => 2-oxoglutarate (M00010)
* Leucine biosynthesis, 2-oxoisovalerate => 2-oxoisocaproate (M00432)
* Pyruvate oxidation, pyruvate => acetyl-CoA (M00307)

## Related pathways
* Citrate cycle (TCA cycle); Arginine biosynthesis; Alanine, aspartate and glutamate metabolism; Glycine, serine and threonine metabolism; Cysteine and methionine metabolism; Valine, leucine and isoleucine biosynthesis; Lysine biosynthesis; Pyruvate metabolism; Propanoate metabolism; Methane metabolism
